A KEGG organism pathway
Organism: Bacteroides fragilis 638R (Prokaryotes > Bacteria > Bacteroidota > Bacteroides)
Derived from the reference map by orthology, which does not show that the pathway is active here.

Reaction sequence 1
Step 1: Starch => D-Glucose 1-phosphate. Starch + Orthophosphate <=> Amylose + D-Glucose 1-phosphate (R02111, EC 2.4.1.1). Catalysed by glycogen phosphorylase: BF638R_2751; 4-alpha-glucanotransferase: BF638R_3693; pullulanase: BF638R_3126.
Step 2: D-Glucose 1-phosphate <=> D-Glucose 6-phosphate (R08639, EC 5.4.2.2). Catalysed by phosphoglucomutase: BF638R_1493.

Further reactions
* ADP-glucose => Amylose. ADP-glucose + Amylose <=> ADP + Amylose (R02421, EC 2.4.1.21). Catalysed by starch synthase: glgA (BF638R_0984).
* Amylose <=> Starch (R02110, EC 2.4.1.18). Catalysed by 1,4-alpha-glucan branching enzyme: BF638R_2348.
* D-Glucose 1-phosphate => CDP-glucose. CTP + D-Glucose 1-phosphate <=> Diphosphate + CDP-glucose (R00956, EC 2.7.7.33). Catalysed by glucose-1-phosphate cytidylyltransferase: BF638R_0779, BF638R_2597, BF638R_3485.
* D-Glucose => D-Glucose 6-phosphate. ATP + D-Glucose <=> ADP + D-Glucose 6-phosphate (R00299, EC 2.7.1.1, 2.7.1.2). Catalysed by hexokinase: BF638R_2514; glucokinase: glcK (BF638R_0558), BF638R_1750.
* D-Glucose 6-phosphate <=> D-Fructose 6-phosphate (R00771, EC 5.3.1.9). Catalysed by glucose-6-phosphate isomerase: pgiA (BF638R_3626).
* Cellobiose => D-Glucose. Cellobiose + H2O <=> 2 D-Glucose (R00306, EC 3.2.1.21). Catalysed by beta-glucosidase: BF638R_0816, bglX (BF638R_0824), bglX (BF638R_0396), cbg (BF638R_0335), BF638R_2910, BF638R_0920, bglX (BF638R_4252).
* Cellodextrin => Cellobiose + D-Glucose. Cellodextrin + (n-2) H2O <=> (n-2) D-Glucose + Cellobiose (R02887, EC 3.2.1.21). Catalysed by beta-glucosidase: BF638R_0816, bglX, cbg, BF638R_2910, BF638R_0920.
* Starch => D-Glucose. Starch + H2O <=> D-Glucose + Starch (R01790, EC 3.2.1.3). Catalysed by glucan 1,4-alpha-glucosidase: susB (BF638R_1205).
* Starch <=> Dextrin + Maltose (R02112, EC 3.2.1.1). Catalysed by alpha-amylase: BF638R_3074; alpha-amylase: BF638R_0982.
* Maltose => D-Glucose. Maltose + H2O <=> 2 D-Glucose (R00028, EC 3.2.1.20). Catalysed by alpha-glucosidase: BF638R_3837, BF638R_1401, BF638R_3329.
* Maltose => D-Glucose + beta-D-Glucose 1-phosphate. Maltose + Orthophosphate <=> D-Glucose + beta-D-Glucose 1-phosphate (R01555, EC 2.4.1.8). Catalysed by maltose phosphorylase: BF638R_3173.
* Maltose => D-Glucose + Amylose. Amylose + n D-Glucose <=> n Maltose (R05196, EC 2.4.1.25). Catalysed by 4-alpha-glucanotransferase: BF638R_3693.
* Dextrin => D-Glucose. Dextrin + H2O <=> D-Glucose + Dextrin (R01791, EC 3.2.1.3). Catalysed by glucan 1,4-alpha-glucosidase: susB.
* Maltodextrin => Maltose. Maltodextrin + H2O <=> Maltose (R11262, EC 3.2.1.1). Catalysed by alpha-amylase: BF638R_3074; alpha-amylase: BF638R_0982.
* Sucrose => D-Glucose + D-Fructose. Sucrose + H2O <=> D-Fructose + D-Glucose (R00801, EC 3.2.1.20). Catalysed by alpha-glucosidase: BF638R_3837, BF638R_1401, BF638R_3329.
* D-Fructose => D-Fructose 6-phosphate. ATP + D-Fructose <=> ADP + D-Fructose 6-phosphate (R00760, EC 2.7.1.1, 2.7.1.4). Catalysed by hexokinase: BF638R_2514; fructokinase: frk (BF638R_0123), BF638R_3201.
* beta-D-Glucoside => D-Glucose. beta-D-Glucoside + H2O <=> D-Glucose + ROH (R03527, EC 3.2.1.21). Catalysed by beta-glucosidase: BF638R_0816, bglX, cbg, BF638R_2910, BF638R_0920.

The pathway described above: Starch and sucrose metabolism - Bacteroides fragilis 638R
KEGG pathway bfg00500
Class: Metabolism > Carbohydrate metabolism

Modules complete in this genome
* Glycogen degradation, glycogen => glucose-6P (M00855)
